A KEGG organism pathway
Organism: Bacillus thuringiensis HD1011 (Prokaryotes > Bacteria > Bacilli > Bacillus)
Derived from the reference map by orthology, which does not show that the pathway is active here.

Reactions:
D-Ornithine <=> 5-Amino-2-oxopentanoic acid. D-Ornithine + 2-Oxo acid <=> 5-Amino-2-oxopentanoic acid + D-Amino acid (R02459, EC 2.6.1.21). Catalysed by D-alanine transaminase: dat (BF38_3458), dat (BF38_959).
D-Arginine <=> 5-Guanidino-2-oxopentanoate. D-Arginine + 2-Oxo acid <=> 5-Guanidino-2-oxopentanoate + D-Amino acid (R02924, EC 2.6.1.21). Catalysed by D-alanine transaminase: dat.
L-Arginine <=> D-Arginine (R00567, EC 5.1.1.10). Catalysed by amino-acid racemase: BF38_3428, BF38_514.
L-Alanine <=> D-Alanine (R00401, EC 5.1.1.1). Catalysed by alanine racemase: alr (BF38_1500), alr (BF38_3290).
D-Alanine <=> Pyruvate. D-Alanine + 2-Oxoglutarate <=> Pyruvate + D-Glutamate (R01148, EC 2.6.1.21). Catalysed by D-alanine transaminase: dat.
D-Alanine => D-Alanyl-D-alanine. ATP + 2 D-Alanine <=> ADP + Orthophosphate + D-Alanyl-D-alanine (R01150, EC 6.3.2.4). Catalysed by D-alanine-D-alanine ligase: BF38_1493, BF38_3792.
D-Alanine <=> Pyruvate. D-Amino acid + Pyruvate <=> 2-Oxo acid + D-Alanine (R01344, EC 2.6.1.21). Catalysed by D-alanine transaminase: dat.
D-Alanine => O-D-Alanyl-poly(ribitol phosphate). ATP + D-Alanine + Poly(ribitol phosphate) <=> AMP + Diphosphate + O-D-Alanyl-poly(ribitol phosphate) (R02718, EC 6.1.1.13). Catalysed by D-alanine--poly(phosphoribitol) ligase subunit 1: dltA (BF38_2592); D-alanine--poly(phosphoribitol) ligase subunit 2: dltC (BF38_2590).
L-Aspartate <=> D-Aspartate (R00491, EC 5.1.1.13). Catalysed by aspartate racemase: BF38_3818.
L-Glutamine <=> D-Glutamine (R00579, EC 5.1.1.10). Catalysed by amino-acid racemase: BF38_3428, BF38_514.
D-Glutamine => D-Glutamate. D-Glutamine + H2O <=> D-Glutamate + Ammonia (R01579, EC 3.5.1.2). Catalysed by glutaminase: glsA (BF38_1730), glsA (BF38_4315); phosphoribosylformylglycinamidine synthase subunit PurQ / glutaminase: purQ (BF38_1578).
D-Glutamate => UDP-N-acetylmuramoyl-L-alanyl-D-glutamate. ATP + UDP-N-acetylmuramoyl-L-alanine + D-Glutamate <=> ADP + Orthophosphate + UDP-N-acetylmuramoyl-L-alanyl-D-glutamate (R02783, EC 6.3.2.9). Catalysed by UDP-N-acetylmuramoylalanine--D-glutamate ligase: murD (BF38_5082).
N-Acetyl-D-glutamate <=> N-Acetyl-L-glutamate (R13097, EC 5.1.1.25). Catalysed by L-Ala-D/L-Glu epimerase / N-acetyl-D-glutamate racemase: ykfB (BF38_4018).
L-Glutamate <=> D-Glutamate (R00260, EC 5.1.1.3). Catalysed by glutamate racemase: murI (BF38_2102), murI (BF38_238).
L-Serine <=> D-Serine (R00589, EC 5.1.1.10). Catalysed by amino-acid racemase: BF38_3428, BF38_514.
D-Serine <=> Pyruvate. D-Serine <=> Pyruvate + Ammonia (R00221, EC 4.3.1.18). Catalysed by D-serine dehydratase: dsdA (BF38_2953).
L-Ornithine <=> D-Ornithine (R00672, EC 5.1.1.10). Catalysed by amino-acid racemase: BF38_3428, BF38_514.
D-Phenylalanine <=> Phenylpyruvate. D-Phenylalanine + 2-Oxoglutarate <=> Phenylpyruvate + D-Glutamate (R01582, EC 2.6.1.21). Catalysed by D-alanine transaminase: dat.
L-Cysteine <=> D-Cysteine (R00903, EC 5.1.1.10). Catalysed by amino-acid racemase: BF38_3428, BF38_514.
D-Cysteine => Pyruvate. D-Cysteine + H2O <=> Hydrogen sulfide + Ammonia + Pyruvate (R01874, EC 4.4.1.15). Catalysed by D-cysteine desulfhydrase: BF38_4384.
L-Proline <=> D-Proline (R01255, EC 5.1.1.4). Catalysed by proline racemase: BF38_2149, BF38_4002.
LL-2,6-Diaminoheptanedioate <=> meso-2,6-Diaminoheptanedioate (R02735, EC 5.1.1.7). Catalysed by diaminopimelate epimerase: dapF (BF38_696).
meso-2,6-Diaminoheptanedioate => L-Lysine. meso-2,6-Diaminoheptanedioate <=> L-Lysine + CO2 (R00451, EC 4.1.1.20). Catalysed by diaminopimelate decarboxylase: lysA (BF38_2639).
L-Lysine <=> D-Lysine (R00460, EC 5.1.1.10). Catalysed by amino-acid racemase: BF38_3428, BF38_514.
D-Lysine => 6-Amino-2-oxohexanoate. D-Lysine + 2-Oxo acid <=> 6-Amino-2-oxohexanoate + D-Amino acid (R02851, EC 2.6.1.21). Catalysed by D-alanine transaminase: dat.

The pathway described above: D-Amino acid metabolism - Bacillus thuringiensis HD1011
KEGG pathway btw00470
Class: Metabolism > Metabolism of other amino acids
